Porphyrin metabolism - Brevibacillus sp. WF146
KEGG pathway brew00860
Organism: Brevibacillus sp. WF146 (Prokaryotes > Bacteria > Bacilli > Brevibacillus)
Projected from a reference pathway through KEGG orthologs, so not all of it need apply to this organism.
Only part of this genome's gene assignments is listed here.
Class: Metabolism > Metabolism of cofactors and vitamins

Porphyrins are a group of chemical compounds with the backbone ring structure consisting of four linked pyrrole units. Metal complexes of porphyrins, as well as those of corrinoids with the one-carbon shorter ring structure, play important biological roles. They include iron-containing heme, magnesium-containing chlorophyll, nickel-containing coenzyme F430 and cobalt-containing cobamide (such as vitamin B12 coenzyme) as shown in this map.

## Reactions
* Cobalt-sirohydrochlorin => Cobalt-factor III. Cobalt-sirohydrochlorin + S-Adenosyl-L-methionine <=> Cobalt-factor III + S-Adenosyl-L-homocysteine (R05808, EC 2.1.1.151). Catalysed by precorrin-2/cobalt-factor-2 C20-methyltransferase: cobI (A6764_18710).
* Precorrin 2 => Precorrin 3A. S-Adenosyl-L-methionine + Precorrin 2 <=> S-Adenosyl-L-homocysteine + Precorrin 3A + H+ (R03948, EC 2.1.1.130). Catalysed by precorrin-2/cobalt-factor-2 C20-methyltransferase: cobI.
* L-Glutamyl-tRNA(Glu) => (S)-4-Amino-5-oxopentanoate. L-Glutamyl-tRNA(Glu) + NADPH + H+ <=> (S)-4-Amino-5-oxopentanoate + tRNA(Glu) + NADP+ (R04109, EC 1.2.1.70). Catalysed by glutamyl-tRNA reductase: hemA (A6764_16755).
